The Consensus Genome-Scale Metabolic Model of Yeast (hongzhonglu/digital_cell_course): Terpenoid backbone biosynthesis
Organism: Saccharomyces cerevisiae S288C
8 reactions and 8 genes.

reaction | equation | compartment | EC | gene rule | PMID
r_0558: hydroxymethylglutaryl CoA reductase | 3-hydroxy-3-methylglutaryl-CoA + 2 H+ + 2 NADPH => (R)-mevalonate + CoA + 2 NADP(+) | cytoplasm | 1.1.1.34 | HMG2 or HMG1 | -
r_0735: mevalonate kinase (atp) | (R)-mevalonate + ATP => (R)-5-phosphomevalonic acid + ADP + H+ | cytoplasm | 2.7.1.36 | ERG12 | -
r_0904: phosphomevalonate kinase | (R)-5-phosphomevalonic acid + ATP => (R)-5-diphosphomevalonic acid + ADP | cytoplasm | 2.7.4.2 | ERG8 | -
r_0739: mevalonate pyrophoshate decarboxylase | (R)-5-diphosphomevalonic acid + ATP => ADP + CO2 + isopentenyl diphosphate + phosphate | cytoplasm | 4.1.1.33 | MVD1 | -
r_0355: dimethylallyltranstransferase | isopentenyl diphosphate + prenyl diphosphate(3-) => diphosphate + geranyl diphosphate | cytoplasm | 2.5.1.1, 2.5.1.10 | ERG20 | -
r_0462: geranyltranstransferase | geranyl diphosphate + isopentenyl diphosphate => farnesyl diphosphate + diphosphate | cytoplasm | 2.5.1.1, 2.5.1.10 | ERG20 | -
r_0667: isopentenyl-diphosphate D-isomerase | isopentenyl diphosphate <=> prenyl diphosphate(3-) | cytoplasm | 5.3.3.2 | IDI1 | -
r_0560: hydroxymethylglutaryl CoA synthase | acetoacetyl-CoA + acetyl-CoA + H2O => 3-hydroxy-3-methylglutaryl-CoA + CoA + H+ | mitochondrion | 2.3.3.10 | ERG13 | -

Genes: ERG20, HMG2, HMG1, ERG13, IDI1, ERG12, MVD1, ERG8